bin_41 (msysbio/microbetag): Transport, Outer Membrane Porin
Organism: an organism or community that the file does not name
48 reactions and 2 genes.
The model file names no subsystems; reactions are grouped by the subsystem or pathway that their identifiers have in BiGG, VMH, KEGG or MetaCyc, so a group may be only a fragment of its pathway.

1. Calcium (Ca+2) transport via diffusion (extracellular to periplasm), EC 3.6.3.8
   Calcium [extracellular space] <=> Calcium [periplasm]
   Genes: SCN18_26_2_15_R1_F_scaffold_109_53831_55006__

2. CO2 transport via diffusion (extracellular to periplasm)
   CO2 [extracellular space] <=> CO2 [periplasm]
   Genes: none (spontaneous)

3. H2O transport via diffusion (extracellular to periplasm)
   H2O [extracellular space] <=> H2O [periplasm]
   Genes: none (spontaneous)

4. Hydrogen transport via diffusion (extracellular to periplasm)
   Hydrogen [extracellular space] <=> Hydrogen [periplasm]
   Genes: SCN18_26_2_15_R1_F_scaffold_10_399259_401106__

5. Methanol transport via diffusion (extracellular to periplasm)
   Methanol [extracellular space] <=> Methanol [periplasm]
   Genes: none (spontaneous)

6. Ammonia transport via diffusion (extracellular to periplasm)
   Ammonium [extracellular space] <=> Ammonium [periplasm]
   Genes: none (spontaneous)

7. Oxygen transport via diffusion (extracellular to periplasm)
   O2 [extracellular space] <=> O2 [periplasm]
   Genes: none (spontaneous)

Boundary reactions, extracellular space, both ways: L-alanine-D-glutamate-meso-2,6-diaminoheptanedioate; Acetate; Agmatine; L-Alanine; Arsenite; L-Aspartate; Butyrate (n-C4:0); Cadmium; Chloramphenicol; L-Carnitine; Hydrogen cyanide; Decanoate (n-C10:0); Sn-Glycero-3-phosphocholine; Sn-Glycero-3-phosphoethanolamine; D-Gluconate; L-Glutamine; Hydrogen sulfide; L-Histidine; Hexanoate (n-C6:0); L-alanine-L-glutamate; Melibiose; L-Methionine; Magnesium; Nitrite; Nitrate; Octanoate (n-C8:0); Phenylacetaldehyde; Phenethylamine; Propionate (n-C3:0); L-Prolinylglycine; L-Proline; Pyruvate; D-Ribose; Selenate; L-Serine; Sulfate; Sucrose; Thiocyanate; Tetrathionate; Thiosulfate; D-Xylose.

Genes: SCN18_26_2_15_R1_F_scaffold_109_53831_55006__, SCN18_26_2_15_R1_F_scaffold_10_399259_401106__